2-Oxocarboxylic acid metabolism - Nocardiopsis akebiae
KEGG pathway nake01210
Organism: Nocardiopsis akebiae (Prokaryotes > Bacteria > Actinomycetota > Nocardiopsis)
Genes are placed on KEGG's reference pathway by orthology. The organism may not use every step.
Class: Pathway map

2-Oxocarboxylic acids, also called 2-oxo acids and alpha-keto acids, are the most elementary set of metabolites that includes pyruvate (2-oxopropanoate), 2-oxobutanoate, oxaloacetate (2-oxosuccinate) and 2-oxoglutarate. This diagram illustrates the architecture of chain extension and modification reaction modules for 2-oxocarboxylic acids. The chain extension module RM001 is a tricarboxylic pathway where acetyl-CoA derived carbon is used to extend the chain length by one. The chain modification modules RM002 (including RM032) and RM033, together with a reductive amination step (RC00006 or RC00036), generate basic and branched-chain amino acids, respectively. The modification module RM030 is used in the biosynthesis of glucosinolates, a class of plant secondary metabolites, for conversion to oxime followed by addition of thio-glucose moiety. Furthermore, the chain extension from 2-oxoadipate to 2-oxosuberate is followed by coenzyme B biosynthesis in methonogenic archaea.

Valine/isoleucine biosynthesis, pyruvate => valine / 2-oxobutanoate => isoleucine (module M00019, complete in this genome):
Step 1: Pyruvate => (S)-2-Acetolactate. (S)-2-Acetolactate + CO2 <=> 2 Pyruvate (R00226, EC 2.2.1.6). Catalysed by acetolactate synthase I/II/III large subunit: KGD83_21050, KGD83_24985; acetolactate synthase I/III small subunit: ilvN (KGD83_24980).
Step 2: (S)-2-Acetolactate <=> 3-Hydroxy-3-methyl-2-oxobutanoic acid (R05071, EC 1.1.1.86). Catalysed by ketol-acid reductoisomerase: ilvC (KGD83_24975).
Step 3: 3-Hydroxy-3-methyl-2-oxobutanoic acid => (R)-2,3-Dihydroxy-3-methylbutanoate. (R)-2,3-Dihydroxy-3-methylbutanoate + NADP+ <=> 3-Hydroxy-3-methyl-2-oxobutanoic acid + NADPH + H+ (R04440, EC 1.1.1.86). Catalysed by ketol-acid reductoisomerase: ilvC.
- Alternative to steps 2-3: (S)-2-Acetolactate => (R)-2,3-Dihydroxy-3-methylbutanoate. (R)-2,3-Dihydroxy-3-methylbutanoate + NADP+ <=> (S)-2-Acetolactate + NADPH + H+ (R04439, EC 1.1.1.86). Catalysed by ketol-acid reductoisomerase: ilvC.
Step 4: (R)-2,3-Dihydroxy-3-methylbutanoate => 3-Methyl-2-oxobutanoic acid. (R)-2,3-Dihydroxy-3-methylbutanoate <=> 3-Methyl-2-oxobutanoic acid + H2O (R04441, EC 4.2.1.9). Catalysed by dihydroxy-acid dehydratase: ilvD (KGD83_07980).
Step 5: 3-Methyl-2-oxobutanoic acid <=> L-Valine. L-Valine + 2-Oxoglutarate <=> 3-Methyl-2-oxobutanoic acid + L-Glutamate (R01214, EC 2.6.1.42). Catalysed by branched-chain amino acid aminotransferase: KGD83_09250, KGD83_15215, KGD83_24960.
Step 6: New starting compound: 2-Oxobutanoate => (S)-2-Aceto-2-hydroxybutanoate. Pyruvate + 2-Oxobutanoate <=> (S)-2-Aceto-2-hydroxybutanoate + CO2 (R08648, EC 2.2.1.6). Catalysed by acetolactate synthase I/II/III large subunit: KGD83_21050, KGD83_24985; acetolactate synthase I/III small subunit: ilvN.
Step 7: (S)-2-Aceto-2-hydroxybutanoate <=> (R)-3-Hydroxy-3-methyl-2-oxopentanoate (R05069, EC 1.1.1.86). Catalysed by ketol-acid reductoisomerase: ilvC.
Step 8: (R)-3-Hydroxy-3-methyl-2-oxopentanoate => (R)-2,3-Dihydroxy-3-methylpentanoate. (R)-2,3-Dihydroxy-3-methylpentanoate + NADP+ <=> (R)-3-Hydroxy-3-methyl-2-oxopentanoate + NADPH + H+ (R05068, EC 1.1.1.86). Catalysed by ketol-acid reductoisomerase: ilvC.
Step 9: (R)-2,3-Dihydroxy-3-methylpentanoate => (S)-3-Methyl-2-oxopentanoic acid. (R)-2,3-Dihydroxy-3-methylpentanoate <=> (S)-3-Methyl-2-oxopentanoic acid + H2O (R05070, EC 4.2.1.9). Catalysed by dihydroxy-acid dehydratase: ilvD.
Step 10: (S)-3-Methyl-2-oxopentanoic acid <=> L-Isoleucine. L-Isoleucine + 2-Oxoglutarate <=> (S)-3-Methyl-2-oxopentanoic acid + L-Glutamate (R02199, EC 2.6.1.42). Catalysed by branched-chain amino acid aminotransferase: KGD83_09250, KGD83_15215, KGD83_24960.

Citrate cycle, first carbon oxidation, oxaloacetate => 2-oxoglutarate (module M00010, complete in this genome):
Step 1: Oxaloacetate + Acetyl-CoA => Citrate. Citrate + CoA <=> Acetyl-CoA + H2O + Oxaloacetate (R00351, EC 2.3.3.1). Catalysed by citrate synthase: KGD83_02960.
Step 2: Citrate => Isocitrate. Citrate <=> cis-Aconitate + H2O (R01325, EC 4.2.1.3). Catalysed by aconitate hydratase: acnA (KGD83_11270), KGD83_27090. Then: Isocitrate <=> cis-Aconitate + H2O (R01900, EC 4.2.1.3). Catalysed by aconitate hydratase: acnA, KGD83_27090. Alternatively: Citrate <=> Isocitrate (R01324, EC 4.2.1.3). Catalysed by aconitate hydratase: acnA, KGD83_27090.
Step 3: Isocitrate => 2-Oxoglutarate. Isocitrate + NADP+ <=> Oxalosuccinate + NADPH + H+ (R01899, EC 1.1.1.42). Catalysed by isocitrate dehydrogenase: KGD83_05430. Then: Oxalosuccinate <=> 2-Oxoglutarate + CO2 (R00268, EC 1.1.1.42). Catalysed by isocitrate dehydrogenase: KGD83_05430. Alternatively: Isocitrate + NADP+ <=> 2-Oxoglutarate + CO2 + NADPH + H+ (R00267, EC 1.1.1.42). Catalysed by isocitrate dehydrogenase: KGD83_05430.

Ornithine biosynthesis, glutamate => ornithine (module M00028, complete in this genome):
Step 1: L-Glutamate => N-Acetyl-L-glutamate. Acetyl-CoA + L-Glutamate <=> CoA + N-Acetyl-L-glutamate (R00259, EC 2.3.1.1). Catalysed by amino-acid N-acetyltransferase: KGD83_26850; glutamate N-acetyltransferase / amino-acid N-acetyltransferase: argJ (KGD83_04195), KGD83_10280; N-acetylglutamate synthase: KGD83_08555.
Step 2: N-Acetyl-L-glutamate => N-Acetyl-L-glutamate 5-phosphate. ATP + N-Acetyl-L-glutamate <=> ADP + N-Acetyl-L-glutamate 5-phosphate (R02649, EC 2.7.2.8). Catalysed by acetylglutamate kinase: argB (KGD83_10285).
Step 3: N-Acetyl-L-glutamate 5-phosphate => N-Acetyl-L-glutamate 5-semialdehyde. N-Acetyl-L-glutamate 5-semialdehyde + Orthophosphate + NADP+ <=> N-Acetyl-L-glutamate 5-phosphate + NADPH + H+ (R03443, EC 1.2.1.38). Catalysed by N-acetyl-gamma-glutamyl-phosphate reductase: KGD83_10275.
Step 4: N-Acetyl-L-glutamate 5-semialdehyde => N-Acetylornithine. N-Acetylornithine + 2-Oxoglutarate <=> N-Acetyl-L-glutamate 5-semialdehyde + L-Glutamate (R02283, EC 2.6.1.11). Catalysed by acetylornithine/N-succinyldiaminopimelate aminotransferase: KGD83_10290.
Step 5: N-Acetylornithine => L-Ornithine. N-Acetylornithine + H2O <=> Acetate + L-Ornithine (R00669, EC 3.5.1.16). Catalysed by acetylornithine deacetylase: KGD83_12395. Alternatively: N-Acetylornithine + L-Glutamate <=> L-Ornithine + N-Acetyl-L-glutamate (R02282, EC 2.3.1.35). Catalysed by glutamate N-acetyltransferase / amino-acid N-acetyltransferase: argJ, KGD83_10280.

Leucine biosynthesis, 2-oxoisovalerate => 2-oxoisocaproate (module M00432, complete in this genome):
Step 1: 3-Methyl-2-oxobutanoic acid + Acetyl-CoA => alpha-Isopropylmalate. alpha-Isopropylmalate + CoA <=> Acetyl-CoA + 3-Methyl-2-oxobutanoic acid + H2O (R01213, EC 2.3.3.13). Catalysed by 2-isopropylmalate synthase: leuA (KGD83_22090), cimA (KGD83_24955).
Step 2: alpha-Isopropylmalate => (2R,3S)-3-Isopropylmalate. alpha-Isopropylmalate <=> 2-Isopropylmaleate + H2O (R03968, EC 4.2.1.33). Catalysed by 3-isopropylmalate/(R)-2-methylmalate dehydratase large subunit: leuC (KGD83_24900); 3-isopropylmalate/(R)-2-methylmalate dehydratase small subunit: leuD (KGD83_24895). Then: (2R,3S)-3-Isopropylmalate <=> 2-Isopropylmaleate + H2O (R04001, EC 4.2.1.33). Catalysed by 3-isopropylmalate/(R)-2-methylmalate dehydratase large subunit: leuC; 3-isopropylmalate/(R)-2-methylmalate dehydratase small subunit: leuD.
Step 3: (2R,3S)-3-Isopropylmalate => 4-Methyl-2-oxopentanoate. (2R,3S)-3-Isopropylmalate + NAD+ <=> (2S)-2-Isopropyl-3-oxosuccinate + NADH + H+ (R04426, EC 1.1.1.85). Catalysed by 3-isopropylmalate dehydrogenase: KGD83_24965. Then: 4-Methyl-2-oxopentanoate + CO2 <=> (2S)-2-Isopropyl-3-oxosuccinate (R01652). Non-enzymatic.

Ectoine biosynthesis, aspartate => ectoine (module M00033, complete in this genome):
Step 1: L-Aspartate => 4-Phospho-L-aspartate. ATP + L-Aspartate <=> ADP + 4-Phospho-L-aspartate (R00480, EC 2.7.2.4). Catalysed by aspartate kinase: KGD83_01085.
Step 2: 4-Phospho-L-aspartate => L-Aspartate 4-semialdehyde. L-Aspartate 4-semialdehyde + Orthophosphate + NADP+ <=> 4-Phospho-L-aspartate + NADPH + H+ (R02291, EC 1.2.1.11). Catalysed by aspartate-semialdehyde dehydrogenase: KGD83_01090.
Step 3: L-Aspartate 4-semialdehyde => L-2,4-Diaminobutanoate. L-Glutamate + L-Aspartate 4-semialdehyde <=> 2-Oxoglutarate + L-2,4-Diaminobutanoate (R06977, EC 2.6.1.76). Catalysed by diaminobutyrate-2-oxoglutarate transaminase: ectB (KGD83_25665).
Step 4: L-2,4-Diaminobutanoate => N(gamma)-Acetyldiaminobutyrate. L-2,4-Diaminobutanoate + Acetyl-CoA <=> N(gamma)-Acetyldiaminobutyrate + CoA (R06978, EC 2.3.1.178). Catalysed by L-2,4-diaminobutyric acid acetyltransferase: ectA (KGD83_25670).
Step 5: N(gamma)-Acetyldiaminobutyrate => Ectoine. N(gamma)-Acetyldiaminobutyrate <=> H2O + Ectoine (R06979, EC 4.2.1.108). Catalysed by L-ectoine synthase: KGD83_25660.

Isoleucine biosynthesis, pyruvate => 2-oxobutanoate (module M00535, partly present):
Step 1: Pyruvate => (R)-2-Methylmalate. Reaction R07399. No gene is listed for this step.
Step 2: (R)-2-Methylmalate => 2-Methylmaleate. (R)-2-Methylmalate <=> 2-Methylmaleate + H2O (R03896, EC 4.2.1.35). Catalysed by 3-isopropylmalate/(R)-2-methylmalate dehydratase large subunit: leuC; 3-isopropylmalate/(R)-2-methylmalate dehydratase small subunit: leuD.
Step 3: 2-Methylmaleate => D-erythro-3-Methylmalate. 2-Methylmaleate + H2O <=> D-erythro-3-Methylmalate (R03898, EC 4.2.1.35). Catalysed by 3-isopropylmalate/(R)-2-methylmalate dehydratase large subunit: leuC; 3-isopropylmalate/(R)-2-methylmalate dehydratase small subunit: leuD.
Step 4: D-erythro-3-Methylmalate => 2-Oxobutanoate. 2-Oxobutanoate + CO2 + NADH + H+ <=> D-erythro-3-Methylmalate + NAD+ (R00994, EC 1.1.1.85). Catalysed by 3-isopropylmalate dehydrogenase: KGD83_24965.

Further reactions:
- Links 2-Oxoglutarate + L-Phenylalanine and L-Glutamate + Phenylpyruvate. L-Phenylalanine + 2-Oxoglutarate <=> Phenylpyruvate + L-Glutamate (R00694, EC 2.6.1.1). Catalysed by aspartate aminotransferase: KGD83_22705, KGD83_26205.
- Links 2-Oxoglutarate + L-Tyrosine and L-Glutamate + 3-(4-Hydroxyphenyl)pyruvate. L-Tyrosine + 2-Oxoglutarate <=> 3-(4-Hydroxyphenyl)pyruvate + L-Glutamate (R00734, EC 2.6.1.1). Catalysed by aspartate aminotransferase: KGD83_22705, KGD83_26205.
- 2-Oxoglutarate => Succinyl-CoA. 2 Reduced ferredoxin + Succinyl-CoA + CO2 + 2 H+ <=> 2 Oxidized ferredoxin + 2-Oxoglutarate + CoA (R01197, EC 1.2.7.11, 1.2.7.3). Catalysed by 2-oxoglutarate/2-oxoacid ferredoxin oxidoreductase subunit alpha: KGD83_26310; 2-oxoglutarate/2-oxoacid ferredoxin oxidoreductase subunit beta: KGD83_26315.
- 2-Oxoglutarate => Succinyl-CoA. 2-Oxoglutarate + CoA + NAD+ <=> Succinyl-CoA + CO2 + NADH + H+ (R08549, EC 1.2.1.105). Catalysed by dihydrolipoyl dehydrogenase: lpdA (KGD83_20885), lpdA (KGD83_28200); multifunctional 2-oxoglutarate metabolism enzyme: KGD83_06805.
- 2-Oxoadipate => Glutaryl-CoA. 2-Oxoadipate + CoA + NAD+ <=> Glutaryl-CoA + CO2 + NADH + H+ (R01933, EC 1.2.1.-). Catalysed by dihydrolipoyl dehydrogenase: lpdA.
- 2-Oxoadipate <=> L-2-Aminoadipate. L-2-Aminoadipate + 2-Oxoglutarate <=> 2-Oxoadipate + L-Glutamate (R01939, EC 2.6.1.39). Catalysed by 2-aminoadipate transaminase: KGD83_14370.
- Pyruvate => Acetyl-CoA. Pyruvate + CoA + NAD+ <=> Acetyl-CoA + CO2 + NADH + H+ (R00209, EC 1.2.1.104). Catalysed by pyruvate dehydrogenase E1 component subunit alpha: pdhA (KGD83_01130); pyruvate dehydrogenase E1 component subunit beta: KGD83_01125; dihydrolipoyl dehydrogenase: lpdA; pyruvate dehydrogenase E2 component (dihydrolipoyllysine-residue acetyltransferase): KGD83_01120, sucB (KGD83_20890).
- Pyruvate => Acetyl-CoA. 2 Reduced ferredoxin + Acetyl-CoA + CO2 + 2 H+ <=> 2 Oxidized ferredoxin + Pyruvate + CoA (R01196, EC 1.2.7.11). Catalysed by 2-oxoglutarate/2-oxoacid ferredoxin oxidoreductase subunit alpha: KGD83_26310; 2-oxoglutarate/2-oxoacid ferredoxin oxidoreductase subunit beta: KGD83_26315.
- 3-Methyl-2-oxobutanoic acid => 2-Methylpropanoyl-CoA. 3-Methyl-2-oxobutanoic acid + CoA + NAD+ <=> 2-Methylpropanoyl-CoA + CO2 + NADH + H+ (R01210, EC 1.2.1.25). Catalysed by 2-oxoisovalerate dehydrogenase E1 component subunit alpha: pdhA (KGD83_00685), KGD83_09400, pdhA (KGD83_27950); 2-oxoisovalerate dehydrogenase E1 component subunit beta: KGD83_00680, KGD83_09405, KGD83_27945; dihydrolipoyl dehydrogenase: lpdA; 2-oxoisovalerate dehydrogenase E2 component (dihydrolipoyl transacylase): KGD83_00675, KGD83_27940.
- 2-Oxobutanoate <=> (S)-2-Aminobutanoate. (S)-2-Aminobutanoate + 2-Oxoglutarate <=> 2-Oxobutanoate + L-Glutamate (R10991, EC 2.6.1.42). Catalysed by branched-chain amino acid aminotransferase: KGD83_09250, KGD83_15215, KGD83_24960.
- (S)-3-Methyl-2-oxopentanoic acid => (S)-2-Methylbutanoyl-CoA. (S)-3-Methyl-2-oxopentanoic acid + CoA + NAD+ <=> (S)-2-Methylbutanoyl-CoA + CO2 + NADH + H+ (R03171, EC 1.2.1.25). Catalysed by 2-oxoisovalerate dehydrogenase E1 component subunit alpha: pdhA, KGD83_09400; 2-oxoisovalerate dehydrogenase E1 component subunit beta: KGD83_00680, KGD83_09405, KGD83_27945; dihydrolipoyl dehydrogenase: lpdA; 2-oxoisovalerate dehydrogenase E2 component (dihydrolipoyl transacylase): KGD83_00675, KGD83_27940.
- Oxaloacetate <=> L-Aspartate. L-Aspartate + 2-Oxoglutarate <=> Oxaloacetate + L-Glutamate (R00355, EC 2.6.1.1). Catalysed by aspartate aminotransferase: KGD83_22705, KGD83_26205.
- alpha-Isopropylmalate => (2R,3S)-3-Isopropylmalate. (2R,3S)-3-Isopropylmalate <=> alpha-Isopropylmalate (R10170, EC 4.2.1.33). Catalysed by 3-isopropylmalate/(R)-2-methylmalate dehydratase large subunit: leuC; 3-isopropylmalate/(R)-2-methylmalate dehydratase small subunit: leuD.
- (2R,3S)-3-Isopropylmalate => 4-Methyl-2-oxopentanoate. (2R,3S)-3-Isopropylmalate + NAD+ <=> 4-Methyl-2-oxopentanoate + CO2 + NADH + H+ (R10052, EC 1.1.1.85). Catalysed by 3-isopropylmalate dehydrogenase: KGD83_24965.
- 4-Methyl-2-oxopentanoate <=> L-Leucine. L-Leucine + 2-Oxoglutarate <=> 4-Methyl-2-oxopentanoate + L-Glutamate (R01090, EC 2.6.1.42). Catalysed by branched-chain amino acid aminotransferase: KGD83_09250, KGD83_15215, KGD83_24960.
- 4-Methyl-2-oxopentanoate => 3-Methylbutanoyl-CoA. 4-Methyl-2-oxopentanoate + CoA + NAD+ <=> 3-Methylbutanoyl-CoA + CO2 + NADH + H+ (R01651, EC 1.2.1.25). Catalysed by 2-oxoisovalerate dehydrogenase E1 component subunit alpha: pdhA, KGD83_09400; 2-oxoisovalerate dehydrogenase E1 component subunit beta: KGD83_00680, KGD83_09405, KGD83_27945; dihydrolipoyl dehydrogenase: lpdA; 2-oxoisovalerate dehydrogenase E2 component (dihydrolipoyl transacylase): KGD83_00675, KGD83_27940.
- L-Alanine <=> Pyruvate. L-Alanine + Glyoxylate <=> Pyruvate + Glycine (R00369, EC 2.6.1.-). Catalysed by 2-aminoadipate transaminase: KGD83_14370.
- 2-(2'-Methylthio)ethylmalic acid <=> 3-(2'-Methylthio)ethylmalic acid (R08620, EC 4.2.1.170). Catalysed by 3-isopropylmalate/(R)-2-methylmalate dehydratase large subunit: leuC.
- Links 2-Oxo-5-methylthiopentanoic acid and Homomethionine. 2-Oxo-5-methylthiopentanoic acid + L-Amino acid <=> Homomethionine + 2-Oxo acid (R08622, EC 2.6.1.-). Catalysed by branched-chain amino acid aminotransferase: KGD83_09250, KGD83_15215, KGD83_24960.
- 2-(3'-Methylthio)propylmalic acid <=> 3-(3'-Methylthio)propylmalic acid (R08624, EC 4.2.1.170). Catalysed by 3-isopropylmalate/(R)-2-methylmalate dehydratase large subunit: leuC.
- Links 2-Oxo-6-methylthiohexanoic acid and Dihomomethionine. 2-Oxo-6-methylthiohexanoic acid + L-Amino acid <=> Dihomomethionine + 2-Oxo acid (R08626, EC 2.6.1.-). Catalysed by branched-chain amino acid aminotransferase: KGD83_09250, KGD83_15215, KGD83_24960.
- 2-(4'-Methylthio)butylmalic acid <=> 3-(4'-Methylthio)butylmalic acid (R08628, EC 4.2.1.170). Catalysed by 3-isopropylmalate/(R)-2-methylmalate dehydratase large subunit: leuC.
- 2-(5'-Methylthio)pentylmalic acid <=> 3-(5'-Methylthio)pentylmalic acid (R08634, EC 4.2.1.170). Catalysed by 3-isopropylmalate/(R)-2-methylmalate dehydratase large subunit: leuC.
- 2-(6'-Methylthio)hexylmalic acid <=> 3-(6'-Methylthio)hexylmalic acid (R08641, EC 4.2.1.170). Catalysed by 3-isopropylmalate/(R)-2-methylmalate dehydratase large subunit: leuC.
- 2-(7'-Methylthio)heptylmalic acid <=> 3-(7'-Methylthio)heptylmalic acid (R08645, EC 4.2.1.170). Catalysed by 3-isopropylmalate/(R)-2-methylmalate dehydratase large subunit: leuC.

Modules complete in this genome:
- Valine/isoleucine biosynthesis, pyruvate => valine / 2-oxobutanoate => isoleucine (M00019)
- Ornithine biosynthesis, glutamate => ornithine (M00028)
- Ectoine biosynthesis, aspartate => ectoine (M00033)
- Citrate cycle, first carbon oxidation, oxaloacetate => 2-oxoglutarate (M00010)
- Citrate cycle, second carbon oxidation, 2-oxoglutarate => oxaloacetate (M00011)
- Leucine biosynthesis, 2-oxoisovalerate => 2-oxoisocaproate (M00432)
- Pyruvate oxidation, pyruvate => acetyl-CoA (M00307)
